Biosynthesis of amino acids - Psychrobacter sp. KFRI-CH2-11
KEGG pathway psyk01230
Organism: Psychrobacter sp. KFRI-CH2-11 (Prokaryotes > Bacteria > other Gammaproteobacteria > Psychrobacter)
Genes are placed on KEGG's reference pathway by orthology. The organism may not use every step.
Class: Pathway map

This map presents a modular architecture of the biosynthesis pathways of twenty amino acids, which may be viewed as consisting of the core part and its extensions. The core part is the KEGG module for conversion of three-carbon compounds from glyceraldehyde-3P to pyruvate, together with the pathways around serine and glycine. This KEGG module is the most conserved one in the KEGG MODULE database and is found in almost all the completely sequenced genomes. The extensions are the pathways containing the reaction modules RM001, RM033, RM032, and RM002 for biosynthesis of branched-chain amino acids (left) and basic amino acids (bottom), and the pathways for biosynthesis of histidine and aromatic amino acids (top right). It is interesting to note that the so-called essential amino acids that cannot be synthesized in human and other organisms generally appear in these extensions. Furthermore, the bottom extension of basic amino acids appears to be most divergent containing multiple pathways for lysine biosynthesis and multiple gene sets for arginine biosynthesis.

Valine/isoleucine biosynthesis, pyruvate => valine / 2-oxobutanoate => isoleucine (module M00019, complete in this genome):
Step 1: Pyruvate => (S)-2-Acetolactate. (S)-2-Acetolactate + CO2 <=> 2 Pyruvate (R00226, EC 2.2.1.6). Catalysed by acetolactate synthase I/II/III large subunit: AADH33_07980, AADH33_10000; acetolactate synthase I/III small subunit: ilvN (AADH33_09995).
Step 2: (S)-2-Acetolactate <=> 3-Hydroxy-3-methyl-2-oxobutanoic acid (R05071, EC 1.1.1.86). Catalysed by ketol-acid reductoisomerase: ilvC (AADH33_09990).
Step 3: 3-Hydroxy-3-methyl-2-oxobutanoic acid => (R)-2,3-Dihydroxy-3-methylbutanoate. (R)-2,3-Dihydroxy-3-methylbutanoate + NADP+ <=> 3-Hydroxy-3-methyl-2-oxobutanoic acid + NADPH + H+ (R04440, EC 1.1.1.86). Catalysed by ketol-acid reductoisomerase: ilvC.
  Alternative to steps 2-3: (S)-2-Acetolactate => (R)-2,3-Dihydroxy-3-methylbutanoate. (R)-2,3-Dihydroxy-3-methylbutanoate + NADP+ <=> (S)-2-Acetolactate + NADPH + H+ (R04439, EC 1.1.1.86). Catalysed by ketol-acid reductoisomerase: ilvC.
Step 4: (R)-2,3-Dihydroxy-3-methylbutanoate => 3-Methyl-2-oxobutanoic acid. (R)-2,3-Dihydroxy-3-methylbutanoate <=> 3-Methyl-2-oxobutanoic acid + H2O (R04441, EC 4.2.1.9). Catalysed by dihydroxy-acid dehydratase: ilvD (AADH33_05550).
Step 5: 3-Methyl-2-oxobutanoic acid <=> L-Valine. L-Valine + 2-Oxoglutarate <=> 3-Methyl-2-oxobutanoic acid + L-Glutamate (R01214, EC 2.6.1.42). Catalysed by branched-chain amino acid aminotransferase: AADH33_06070.
Step 6: New starting compound: 2-Oxobutanoate => (S)-2-Aceto-2-hydroxybutanoate. Pyruvate + 2-Oxobutanoate <=> (S)-2-Aceto-2-hydroxybutanoate + CO2 (R08648, EC 2.2.1.6). Catalysed by acetolactate synthase I/II/III large subunit: AADH33_07980, AADH33_10000; acetolactate synthase I/III small subunit: ilvN.
Step 7: (S)-2-Aceto-2-hydroxybutanoate <=> (R)-3-Hydroxy-3-methyl-2-oxopentanoate (R05069, EC 1.1.1.86). Catalysed by ketol-acid reductoisomerase: ilvC.
Step 8: (R)-3-Hydroxy-3-methyl-2-oxopentanoate => (R)-2,3-Dihydroxy-3-methylpentanoate. (R)-2,3-Dihydroxy-3-methylpentanoate + NADP+ <=> (R)-3-Hydroxy-3-methyl-2-oxopentanoate + NADPH + H+ (R05068, EC 1.1.1.86). Catalysed by ketol-acid reductoisomerase: ilvC.
Step 9: (R)-2,3-Dihydroxy-3-methylpentanoate => (S)-3-Methyl-2-oxopentanoic acid. (R)-2,3-Dihydroxy-3-methylpentanoate <=> (S)-3-Methyl-2-oxopentanoic acid + H2O (R05070, EC 4.2.1.9). Catalysed by dihydroxy-acid dehydratase: ilvD.
Step 10: (S)-3-Methyl-2-oxopentanoic acid <=> L-Isoleucine. L-Isoleucine + 2-Oxoglutarate <=> (S)-3-Methyl-2-oxopentanoic acid + L-Glutamate (R02199, EC 2.6.1.42). Catalysed by branched-chain amino acid aminotransferase: AADH33_06070.

Lysine biosynthesis, succinyl-DAP pathway, aspartate => lysine (module M00016, complete in this genome):
Step 1: L-Aspartate => 4-Phospho-L-aspartate. ATP + L-Aspartate <=> ADP + 4-Phospho-L-aspartate (R00480, EC 2.7.2.4). Catalysed by aspartate kinase: AADH33_04270.
Step 2: 4-Phospho-L-aspartate => L-Aspartate 4-semialdehyde. L-Aspartate 4-semialdehyde + Orthophosphate + NADP+ <=> 4-Phospho-L-aspartate + NADPH + H+ (R02291, EC 1.2.1.11). Catalysed by aspartate-semialdehyde dehydrogenase: asd (AADH33_09095).
Step 3: L-Aspartate 4-semialdehyde => (2S,4S)-4-Hydroxy-2,3,4,5-tetrahydrodipicolinate. L-Aspartate 4-semialdehyde + Pyruvate <=> (2S,4S)-4-Hydroxy-2,3,4,5-tetrahydrodipicolinate + H2O (R10147, EC 4.3.3.7). Catalysed by 4-hydroxy-tetrahydrodipicolinate synthase: dapA (AADH33_12070).
Step 4: (2S,4S)-4-Hydroxy-2,3,4,5-tetrahydrodipicolinate => 2,3,4,5-Tetrahydrodipicolinate. 2,3,4,5-Tetrahydrodipicolinate + NAD+ + H2O <=> (2S,4S)-4-Hydroxy-2,3,4,5-tetrahydrodipicolinate + NADH + H+ (R04198, EC 1.17.1.8). Catalysed by 4-hydroxy-tetrahydrodipicolinate reductase: dapB (AADH33_12780). Alternatively: 2,3,4,5-Tetrahydrodipicolinate + NADP+ + H2O <=> (2S,4S)-4-Hydroxy-2,3,4,5-tetrahydrodipicolinate + NADPH + H+ (R04199, EC 1.17.1.8). Catalysed by 4-hydroxy-tetrahydrodipicolinate reductase: dapB.
Step 5: 2,3,4,5-Tetrahydrodipicolinate => N-Succinyl-2-L-amino-6-oxoheptanedioate. Succinyl-CoA + 2,3,4,5-Tetrahydrodipicolinate + H2O <=> CoA + N-Succinyl-2-L-amino-6-oxoheptanedioate (R04365, EC 2.3.1.117). Catalysed by 2,3,4,5-tetrahydropyridine-2,6-dicarboxylate N-succinyltransferase: dapD (AADH33_08960).
Step 6: N-Succinyl-2-L-amino-6-oxoheptanedioate => N-Succinyl-LL-2,6-diaminoheptanedioate. N-Succinyl-LL-2,6-diaminoheptanedioate + 2-Oxoglutarate <=> N-Succinyl-2-L-amino-6-oxoheptanedioate + L-Glutamate (R04475, EC 2.6.1.17). Catalysed by acetylornithine/N-succinyldiaminopimelate aminotransferase: AADH33_07060; N-succinyldiaminopimelate aminotransferase: dapC (AADH33_10530).
Step 7: N-Succinyl-LL-2,6-diaminoheptanedioate => LL-2,6-Diaminoheptanedioate. N-Succinyl-LL-2,6-diaminoheptanedioate + H2O <=> Succinate + LL-2,6-Diaminoheptanedioate (R02734, EC 3.5.1.18). Catalysed by succinyl-diaminopimelate desuccinylase: dapE (AADH33_09850).
Step 8: LL-2,6-Diaminoheptanedioate <=> meso-2,6-Diaminoheptanedioate (R02735, EC 5.1.1.7). Catalysed by diaminopimelate epimerase: dapF (AADH33_11730).
Step 9: meso-2,6-Diaminoheptanedioate => L-Lysine. meso-2,6-Diaminoheptanedioate <=> L-Lysine + CO2 (R00451, EC 4.1.1.20). Catalysed by diaminopimelate decarboxylase: lysA (AADH33_11735).

Histidine biosynthesis, PRPP => histidine (module M00026, complete in this genome):
Step 1: 5-Phospho-alpha-D-ribose 1-diphosphate => 1-(5-Phospho-D-ribosyl)-ATP. 1-(5-Phospho-D-ribosyl)-ATP + Diphosphate <=> ATP + 5-Phospho-alpha-D-ribose 1-diphosphate (R01071, EC 2.4.2.17). Catalysed by ATP phosphoribosyltransferase: hisG (AADH33_01555); ATP phosphoribosyltransferase regulatory subunit: AADH33_09410.
Step 2: 1-(5-Phospho-D-ribosyl)-ATP => Phosphoribosyl-AMP. 1-(5-Phospho-D-ribosyl)-ATP + H2O <=> Phosphoribosyl-AMP + Diphosphate (R04035, EC 3.6.1.31). Catalysed by phosphoribosyl-AMP cyclohydrolase / phosphoribosyl-ATP pyrophosphohydrolase: hisIE (AADH33_01025).
Step 3: Phosphoribosyl-AMP => 5-(5-Phospho-D-ribosylaminoformimino)-1-(5-phosphoribosyl)-imidazole-4-carboxamide. Phosphoribosyl-AMP + H2O <=> 5-(5-Phospho-D-ribosylaminoformimino)-1-(5-phosphoribosyl)-imidazole-4-carboxamide (R04037, EC 3.5.4.19). Catalysed by phosphoribosyl-AMP cyclohydrolase / phosphoribosyl-ATP pyrophosphohydrolase: hisIE.
Step 4: 5-(5-Phospho-D-ribosylaminoformimino)-1-(5-phosphoribosyl)-imidazole-4-carboxamide <=> N-(5'-Phospho-D-1'-ribulosylformimino)-5-amino-1-(5''-phospho-D-ribosyl)-4-imidazolecarboxamide (R04640, EC 5.3.1.16). Catalysed by phosphoribosylformimino-5-aminoimidazole carboxamide ribotide isomerase: hisA (AADH33_00395).
Step 5: N-(5'-Phospho-D-1'-ribulosylformimino)-5-amino-1-(5''-phospho-D-ribosyl)-4-imidazolecarboxamide => D-erythro-1-(Imidazol-4-yl)glycerol 3-phosphate. N-(5'-Phospho-D-1'-ribulosylformimino)-5-amino-1-(5''-phospho-D-ribosyl)-4-imidazolecarboxamide + L-Glutamine <=> D-erythro-1-(Imidazol-4-yl)glycerol 3-phosphate + 1-(5'-Phosphoribosyl)-5-amino-4-imidazolecarboxamide + L-Glutamate (R04558, EC 4.3.2.10). Catalysed by imidazole glycerol-phosphate synthase subunit HisF: hisF (AADH33_00625); imidazole glycerol-phosphate synthase subunit HisH: hisH (AADH33_00310).
Step 6: D-erythro-1-(Imidazol-4-yl)glycerol 3-phosphate => 3-(Imidazol-4-yl)-2-oxopropyl phosphate. D-erythro-1-(Imidazol-4-yl)glycerol 3-phosphate <=> 3-(Imidazol-4-yl)-2-oxopropyl phosphate + H2O (R03457, EC 4.2.1.19). Catalysed by imidazoleglycerol-phosphate dehydratase: hisB (AADH33_00300).
Step 7: 3-(Imidazol-4-yl)-2-oxopropyl phosphate => L-Histidinol phosphate. L-Histidinol phosphate + 2-Oxoglutarate <=> 3-(Imidazol-4-yl)-2-oxopropyl phosphate + L-Glutamate (R03243, EC 2.6.1.9). Catalysed by histidinol-phosphate aminotransferase: hisC (AADH33_01565), hisC (AADH33_06225), AADH33_09010.
Step 8: L-Histidinol phosphate => L-Histidinol. L-Histidinol phosphate + H2O <=> L-Histidinol + Orthophosphate (R03013, EC 3.1.3.15). Catalysed by histidinol-phosphatase: AADH33_08440.
Step 9: L-Histidinol => L-Histidinal. L-Histidinol + NAD+ <=> L-Histidinal + NADH + H+ (R03012, EC 1.1.1.23). Catalysed by histidinol dehydrogenase: hisD (AADH33_01560).
Step 10: L-Histidinal => L-Histidine. L-Histidinal + H2O + NAD+ <=> L-Histidine + NADH + H+ (R01163, EC 1.1.1.23). Catalysed by histidinol dehydrogenase: hisD.

Shikimate pathway, phosphoenolpyruvate + erythrose-4P => chorismate (module M00022, complete in this genome):
Step 1: Phosphoenolpyruvate + D-Erythrose 4-phosphate => 2-Dehydro-3-deoxy-D-arabino-heptonate 7-phosphate. Phosphoenolpyruvate + D-Erythrose 4-phosphate + H2O <=> 2-Dehydro-3-deoxy-D-arabino-heptonate 7-phosphate + Orthophosphate (R01826, EC 2.5.1.54). Catalysed by 3-deoxy-7-phosphoheptulonate synthase: AADH33_07665.
Step 2: 2-Dehydro-3-deoxy-D-arabino-heptonate 7-phosphate => 3-Dehydroquinate. 2-Dehydro-3-deoxy-D-arabino-heptonate 7-phosphate <=> 3-Dehydroquinate + Orthophosphate (R03083, EC 4.2.3.4). Catalysed by 3-dehydroquinate synthase: aroB (AADH33_01690).
Step 3: 3-Dehydroquinate => 3-Dehydroshikimate. 3-Dehydroquinate <=> 3-Dehydroshikimate + H2O (R03084, EC 4.2.1.10). Catalysed by 3-dehydroquinate dehydratase II: aroQ (AADH33_07510).
Step 4: 3-Dehydroshikimate => Shikimate. Shikimate + NADP+ <=> 3-Dehydroshikimate + NADPH + H+ (R02413, EC 1.1.1.25). Catalysed by shikimate dehydrogenase: aroE (AADH33_12120).
Step 5: Shikimate => Shikimate 3-phosphate. ATP + Shikimate <=> ADP + Shikimate 3-phosphate (R02412, EC 2.7.1.71). Catalysed by shikimate kinase: aroK (AADH33_01685).
Step 6: Shikimate 3-phosphate => 5-O-(1-Carboxyvinyl)-3-phosphoshikimate. Phosphoenolpyruvate + Shikimate 3-phosphate <=> Orthophosphate + 5-O-(1-Carboxyvinyl)-3-phosphoshikimate (R03460, EC 2.5.1.19). Catalysed by cyclohexadieny/prephenate dehydrogenase / 3-phosphoshikimate 1-carboxyvinyltransferase: AADH33_06230.
Step 7: 5-O-(1-Carboxyvinyl)-3-phosphoshikimate => Chorismate. 5-O-(1-Carboxyvinyl)-3-phosphoshikimate <=> Chorismate + Orthophosphate (R01714, EC 4.2.3.5). Catalysed by chorismate synthase: aroC (AADH33_04315).

Tryptophan biosynthesis, chorismate => tryptophan (module M00023, complete in this genome):
Step 1: Chorismate => Anthranilate. Chorismate + Ammonia <=> Anthranilate + Pyruvate + H2O (R00985, EC 4.1.3.27). Catalysed by anthranilate synthase component I: AADH33_02985, AADH33_10630; anthranilate synthase component II: AADH33_02980, AADH33_07255. Alternatively: Chorismate + L-Glutamine <=> Anthranilate + Pyruvate + L-Glutamate (R00986, EC 4.1.3.27). Catalysed by anthranilate synthase component I: AADH33_02985, AADH33_10630; anthranilate synthase component II: AADH33_02980, AADH33_07255.
Step 2: Anthranilate => N-(5-Phospho-D-ribosyl)anthranilate. N-(5-Phospho-D-ribosyl)anthranilate + Diphosphate <=> Anthranilate + 5-Phospho-alpha-D-ribose 1-diphosphate (R01073, EC 2.4.2.18). Catalysed by anthranilate phosphoribosyltransferase: trpD (AADH33_07260).
Step 3: N-(5-Phospho-D-ribosyl)anthranilate <=> 1-(2-Carboxyphenylamino)-1-deoxy-D-ribulose 5-phosphate (R03509, EC 5.3.1.24). Catalysed by phosphoribosylanthranilate isomerase: AADH33_10285.
Step 4: 1-(2-Carboxyphenylamino)-1-deoxy-D-ribulose 5-phosphate => Indoleglycerol phosphate. 1-(2-Carboxyphenylamino)-1-deoxy-D-ribulose 5-phosphate <=> Indoleglycerol phosphate + CO2 + H2O (R03508, EC 4.1.1.48). Catalysed by indole-3-glycerol phosphate synthase: trpC (AADH33_07265).
Step 5: Indoleglycerol phosphate => L-Tryptophan. L-Serine + Indoleglycerol phosphate <=> L-Tryptophan + D-Glyceraldehyde 3-phosphate + H2O (R02722, EC 4.2.1.20). Catalysed by tryptophan synthase alpha chain: trpA (AADH33_10275); tryptophan synthase beta chain: trpB (AADH33_10280), trpB (AADH33_11860).

Ornithine biosynthesis, glutamate => ornithine (module M00028, complete in this genome):
Step 1: L-Glutamate => N-Acetyl-L-glutamate. Acetyl-CoA + L-Glutamate <=> CoA + N-Acetyl-L-glutamate (R00259, EC 2.3.1.1). Catalysed by glutamate N-acetyltransferase / amino-acid N-acetyltransferase: argJ (AADH33_06165); amino-acid N-acetyltransferase: argA (AADH33_00535).
Step 2: N-Acetyl-L-glutamate => N-Acetyl-L-glutamate 5-phosphate. ATP + N-Acetyl-L-glutamate <=> ADP + N-Acetyl-L-glutamate 5-phosphate (R02649, EC 2.7.2.8). Catalysed by acetylglutamate kinase: argB (AADH33_09725).
Step 3: N-Acetyl-L-glutamate 5-phosphate => N-Acetyl-L-glutamate 5-semialdehyde. N-Acetyl-L-glutamate 5-semialdehyde + Orthophosphate + NADP+ <=> N-Acetyl-L-glutamate 5-phosphate + NADPH + H+ (R03443, EC 1.2.1.38). Catalysed by N-acetyl-gamma-glutamyl-phosphate reductase: argC (AADH33_04055).
Step 4: N-Acetyl-L-glutamate 5-semialdehyde => N-Acetylornithine. N-Acetylornithine + 2-Oxoglutarate <=> N-Acetyl-L-glutamate 5-semialdehyde + L-Glutamate (R02283, EC 2.6.1.11). Catalysed by acetylornithine/N-succinyldiaminopimelate aminotransferase: AADH33_07060.
Step 5: N-Acetylornithine => L-Ornithine. N-Acetylornithine + H2O <=> Acetate + L-Ornithine (R00669, EC 3.5.1.16). Catalysed by acetylornithine deacetylase: argE (AADH33_02315). Alternatively: N-Acetylornithine + L-Glutamate <=> L-Ornithine + N-Acetyl-L-glutamate (R02282, EC 2.3.1.35). Catalysed by glutamate N-acetyltransferase / amino-acid N-acetyltransferase: argJ.

Threonine biosynthesis, aspartate => homoserine => threonine (module M00018, complete in this genome):
Step 1: L-Aspartate => 4-Phospho-L-aspartate. Reaction R00480 (AADH33_04270), as in step 1 of module M00016.
Step 2: 4-Phospho-L-aspartate => L-Aspartate 4-semialdehyde. Reaction R02291 (asd), as in step 2 of module M00016.
Step 3: L-Aspartate 4-semialdehyde => L-Homoserine. L-Homoserine + NAD+ <=> L-Aspartate 4-semialdehyde + NADH + H+ (R01773, EC 1.1.1.3). Catalysed by homoserine dehydrogenase: AADH33_11410. Alternatively: L-Homoserine + NADP+ <=> L-Aspartate 4-semialdehyde + NADPH + H+ (R01775, EC 1.1.1.3). Catalysed by homoserine dehydrogenase: AADH33_11410.
Step 4: L-Homoserine => O-Phospho-L-homoserine. ATP + L-Homoserine <=> ADP + O-Phospho-L-homoserine (R01771, EC 2.7.1.39). Catalysed by homoserine kinase type II: AADH33_00630.
Step 5: O-Phospho-L-homoserine => L-Threonine. O-Phospho-L-homoserine + H2O <=> L-Threonine + Orthophosphate (R01466, EC 4.2.3.1). Catalysed by threonine synthase: thrC (AADH33_00055).

Pentose phosphate pathway, non-oxidative phase, fructose-6P => ribose-5P (module M00007, complete in this genome):
Step 1: D-Fructose 6-phosphate + D-Glyceraldehyde 3-phosphate <=> D-Erythrose 4-phosphate + D-Xylulose 5-phosphate (R01067, EC 2.2.1.1). Catalysed by transketolase: tkt (AADH33_03290).
Step 2: D-Erythrose 4-phosphate + D-Fructose 6-phosphate <=> Sedoheptulose 7-phosphate + D-Glyceraldehyde 3-phosphate. Sedoheptulose 7-phosphate + D-Glyceraldehyde 3-phosphate <=> D-Erythrose 4-phosphate + D-Fructose 6-phosphate (R08575, EC 2.2.1.2). Catalysed by transaldolase: AADH33_06215.
Step 3: Sedoheptulose 7-phosphate + D-Glyceraldehyde 3-phosphate <=> D-Ribose 5-phosphate + D-Xylulose 5-phosphate (R01641, EC 2.2.1.1). Catalysed by transketolase: tkt.
Step 4: D-Xylulose 5-phosphate <=> D-Ribulose 5-phosphate. D-Ribulose 5-phosphate <=> D-Xylulose 5-phosphate (R01529, EC 5.1.3.1). Catalysed by ribulose-phosphate 3-epimerase: rpe (AADH33_02595).
Step 5: D-Ribulose 5-phosphate <=> D-Ribose 5-phosphate. D-Ribose 5-phosphate <=> D-Ribulose 5-phosphate (R01056, EC 5.3.1.6). Catalysed by ribose 5-phosphate isomerase A: rpiA (AADH33_07440).

Serine biosynthesis, glycerate-3P => serine (module M00020, complete in this genome):
Step 1: 3-Phospho-D-glycerate <=> 3-Phosphonooxypyruvate. 3-Phospho-D-glycerate + NAD+ <=> 3-Phosphonooxypyruvate + NADH + H+ (R01513, EC 1.1.1.95). Catalysed by D-3-phosphoglycerate dehydrogenase / 2-oxoglutarate reductase: serA (AADH33_10725).
Step 2: 3-Phosphonooxypyruvate <=> O-Phospho-L-serine. O-Phospho-L-serine + 2-Oxoglutarate <=> 3-Phosphonooxypyruvate + L-Glutamate (R04173, EC 2.6.1.52). Catalysed by phosphoserine aminotransferase: serC (AADH33_07215).
Step 3: O-Phospho-L-serine => L-Serine. O-Phospho-L-serine + H2O <=> L-Serine + Orthophosphate (R00582, EC 3.1.3.3). Catalysed by phosphoserine phosphatase: serB (AADH33_01800).

Phenylalanine biosynthesis, chorismate => phenylpyruvate => phenylalanine (module M00024, complete in this genome):
Step 1: Chorismate <=> Prephenate (R01715, EC 5.4.99.5). Catalysed by chorismate mutase / prephenate dehydratase: pheA (AADH33_06220).
Step 2: Prephenate => Phenylpyruvate. Prephenate <=> Phenylpyruvate + H2O + CO2 (R01373, EC 4.2.1.51). Catalysed by chorismate mutase / prephenate dehydratase: pheA.
Step 3: Phenylpyruvate => L-Phenylalanine. L-Phenylalanine + 2-Oxoglutarate <=> Phenylpyruvate + L-Glutamate (R00694, EC 2.6.1.1, 2.6.1.57, 2.6.1.9). Catalysed by aspartate aminotransferase: AADH33_09035; histidinol-phosphate aminotransferase: hisC, AADH33_09010; aromatic-amino-acid transaminase: AADH33_08285.

Tyrosine biosynthesis, chorismate => arogenate => tyrosine (module M00040, complete in this genome):
Step 1: Chorismate => Prephenate. Reaction R01715 (pheA), as in step 1 of module M00024.
Step 2: Prephenate => L-Arogenate. Oxaloacetate + L-Arogenate <=> L-Aspartate + Prephenate (R01731, EC 2.6.1.57). Catalysed by aromatic-amino-acid transaminase: AADH33_08285.
Step 3: L-Arogenate => L-Tyrosine. L-Arogenate + NAD+ <=> L-Tyrosine + CO2 + NADH + H+ (R00732, EC 1.3.1.43). Catalysed by cyclohexadieny/prephenate dehydrogenase / 3-phosphoshikimate 1-carboxyvinyltransferase: AADH33_06230.

Citrate cycle, first carbon oxidation, oxaloacetate => 2-oxoglutarate (module M00010, complete in this genome):
Step 1: Oxaloacetate + Acetyl-CoA => Citrate. Citrate + CoA <=> Acetyl-CoA + H2O + Oxaloacetate (R00351, EC 2.3.3.1, 2.3.3.5). Catalysed by citrate synthase: gltA (AADH33_12370); 2-methylcitrate synthase: prpC (AADH33_06765).
Step 2: Citrate => Isocitrate. Citrate <=> cis-Aconitate + H2O (R01325, EC 4.2.1.3). Catalysed by aconitate hydratase 2 / 2-methylisocitrate dehydratase: acnB (AADH33_08900); aconitate hydratase A / 2-methylisocitrate dehydratase: acnA (AADH33_00660). Then: Isocitrate <=> cis-Aconitate + H2O (R01900, EC 4.2.1.3). Catalysed by aconitate hydratase 2 / 2-methylisocitrate dehydratase: acnB; aconitate hydratase A / 2-methylisocitrate dehydratase: acnA. Alternatively: Citrate <=> Isocitrate (R01324, EC 4.2.1.3). Catalysed by aconitate hydratase 2 / 2-methylisocitrate dehydratase: acnB; aconitate hydratase A / 2-methylisocitrate dehydratase: acnA.
Step 3: Isocitrate => 2-Oxoglutarate. Isocitrate + NADP+ <=> Oxalosuccinate + NADPH + H+ (R01899, EC 1.1.1.42). Catalysed by isocitrate dehydrogenase: AADH33_11215, icd (AADH33_11220). Then: Oxalosuccinate <=> 2-Oxoglutarate + CO2 (R00268, EC 1.1.1.42). Catalysed by isocitrate dehydrogenase: AADH33_11215, icd. Alternatively: Isocitrate + NADP+ <=> 2-Oxoglutarate + CO2 + NADPH + H+ (R00267, EC 1.1.1.42). Catalysed by isocitrate dehydrogenase: AADH33_11215, icd.

Proline biosynthesis, glutamate => proline (module M00015, complete in this genome):
Step 1: L-Glutamate => L-Glutamyl 5-phosphate. ATP + L-Glutamate <=> ADP + L-Glutamyl 5-phosphate (R00239, EC 2.7.2.11). Catalysed by glutamate 5-kinase: proB (AADH33_04045).
Step 2: L-Glutamyl 5-phosphate => L-Glutamate 5-semialdehyde. L-Glutamate 5-semialdehyde + Orthophosphate + NADP+ <=> L-Glutamyl 5-phosphate + NADPH + H+ (R03313, EC 1.2.1.41). Catalysed by glutamate-5-semialdehyde dehydrogenase: AADH33_11175.
Step 3: L-Glutamate 5-semialdehyde => (S)-1-Pyrroline-5-carboxylate. L-Glutamate 5-semialdehyde <=> (S)-1-Pyrroline-5-carboxylate + H2O (R03314). Non-enzymatic.
Step 4: (S)-1-Pyrroline-5-carboxylate => L-Proline. L-Proline + NADP+ <=> (S)-1-Pyrroline-5-carboxylate + NADPH + H+ (R01251, EC 1.5.1.2). Catalysed by pyrroline-5-carboxylate reductase: proC (AADH33_11990).

Arginine biosynthesis, ornithine => arginine (module M00844, complete in this genome):
Step 1: Carbamoyl phosphate + L-Ornithine => L-Citrulline. Carbamoyl phosphate + L-Ornithine <=> Orthophosphate + L-Citrulline (R01398, EC 2.1.3.3). Catalysed by ornithine carbamoyltransferase: argF (AADH33_07435).
Step 2: L-Citrulline + L-Aspartate => N-(L-Arginino)succinate. ATP + L-Citrulline + L-Aspartate <=> AMP + Diphosphate + N-(L-Arginino)succinate (R01954, EC 6.3.4.5). Catalysed by argininosuccinate synthase: AADH33_03210.
Step 3: N-(L-Arginino)succinate => L-Arginine + Fumarate. N-(L-Arginino)succinate <=> Fumarate + L-Arginine (R01086, EC 4.3.2.1). Catalysed by argininosuccinate lyase: argH (AADH33_12430).

Methionine biosynthesis, aspartate => homoserine => methionine (module M00017, partly present):
Step 1: L-Aspartate => 4-Phospho-L-aspartate. Reaction R00480 (AADH33_04270), as in step 1 of module M00016.
Step 2: 4-Phospho-L-aspartate => L-Aspartate 4-semialdehyde. Reaction R02291 (asd), as in step 2 of module M00016.
Step 3: L-Aspartate 4-semialdehyde => L-Homoserine. Reaction R01773 (AADH33_11410), as in step 3 of module M00018. Alternatively: Reaction R01775 (AADH33_11410), as in step 3 of module M00018.
Step 4: L-Homoserine => O-Succinyl-L-homoserine. Succinyl-CoA + L-Homoserine <=> CoA + O-Succinyl-L-homoserine (R01777, EC 2.3.1.46). Catalysed by homoserine O-acetyltransferase/O-succinyltransferase: AADH33_10705.
Step 5: O-Succinyl-L-homoserine => L-Cystathionine. Reaction R03260. No gene is listed for this step.
Step 6: From the product of step 3: L-Homoserine => O-Phospho-L-homoserine. Reaction R01771 (AADH33_00630), as in step 4 of module M00018.
Step 7: O-Phospho-L-homoserine => L-Cystathionine. Reaction R13363. No gene is listed for this step.
Step 8: L-Cystathionine => L-Homocysteine. L-Cystathionine + H2O <=> L-Homocysteine + Ammonia + Pyruvate (R01286, EC 4.4.1.13). Catalysed by cysteine-S-conjugate beta-lyase: AADH33_12935.
Step 9: L-Homocysteine => L-Methionine. 5-Methyltetrahydrofolate + L-Homocysteine <=> Tetrahydrofolate + L-Methionine (R00946, EC 2.1.1.13). Catalysed by 5-methyltetrahydrofolate--homocysteine methyltransferase: metH (AADH33_10460). Alternatively: 5-Methyltetrahydropteroyltri-L-glutamate + L-Homocysteine <=> Tetrahydropteroyltri-L-glutamate + L-Methionine (R04405, EC 2.1.1.14). Catalysed by 5-methyltetrahydropteroyltriglutamate--homocysteine methyltransferase: AADH33_00580.

Glycolysis, core module involving three-carbon compounds (module M00002, partly present):
Step 1: Glycerone phosphate <=> D-Glyceraldehyde 3-phosphate. D-Glyceraldehyde 3-phosphate <=> Glycerone phosphate (R01015, EC 5.3.1.1). Catalysed by triosephosphate isomerase (TIM): tpiA (AADH33_12595).
Step 2: D-Glyceraldehyde 3-phosphate <=> 3-Phospho-D-glyceroyl phosphate. D-Glyceraldehyde 3-phosphate + Orthophosphate + NAD+ <=> 3-Phospho-D-glyceroyl phosphate + NADH + H+ (R01061, EC 1.2.1.12). Catalysed by glyceraldehyde 3-phosphate dehydrogenase (phosphorylating): AADH33_03320, AADH33_04035.
Step 3: 3-Phospho-D-glyceroyl phosphate <=> 3-Phospho-D-glycerate. ATP + 3-Phospho-D-glycerate <=> ADP + 3-Phospho-D-glyceroyl phosphate (R01512, EC 2.7.2.3). Catalysed by phosphoglycerate kinase: AADH33_03800.
Step 4: 3-Phospho-D-glycerate <=> 2-Phospho-D-glycerate. 2-Phospho-D-glycerate <=> 3-Phospho-D-glycerate (R01518, EC 5.4.2.12). Catalysed by 2,3-bisphosphoglycerate-independent phosphoglycerate mutase: gpmI (AADH33_03760).
Step 5: 2-Phospho-D-glycerate <=> Phosphoenolpyruvate. 2-Phospho-D-glycerate <=> Phosphoenolpyruvate + H2O (R00658, EC 4.2.1.11). Catalysed by enolase 1/2/3: eno (AADH33_03175).
Step 6: Phosphoenolpyruvate => Pyruvate. Reaction R00200. No gene is listed for this step.

Tyrosine biosynthesis, chorismate => HPP => tyrosine (module M00025, partly present):
Step 1: Chorismate => Prephenate. Reaction R01715 (pheA), as in step 1 of module M00024.
Step 2: Prephenate => 3-(4-Hydroxyphenyl)pyruvate. Prephenate + NAD+ <=> 3-(4-Hydroxyphenyl)pyruvate + CO2 + NADH + H+ (R01728, EC 1.3.1.12). Catalysed by cyclohexadieny/prephenate dehydrogenase / 3-phosphoshikimate 1-carboxyvinyltransferase: AADH33_06230.
Step 3: 3-(4-Hydroxyphenyl)pyruvate => L-Tyrosine. L-Tyrosine + 2-Oxoglutarate <=> 3-(4-Hydroxyphenyl)pyruvate + L-Glutamate (R00734, EC 2.6.1.1, 2.6.1.57, 2.6.1.9). Catalysed by aspartate aminotransferase: AADH33_09035; histidinol-phosphate aminotransferase: hisC, AADH33_09010; aromatic-amino-acid transaminase: AADH33_08285.

Isoleucine biosynthesis, pyruvate => 2-oxobutanoate (module M00535, partly present):
Step 1: Pyruvate => (R)-2-Methylmalate. Reaction R07399. No gene is listed for this step.
Step 2: (R)-2-Methylmalate => 2-Methylmaleate. (R)-2-Methylmalate <=> 2-Methylmaleate + H2O (R03896, EC 4.2.1.35). Catalysed by 3-isopropylmalate/(R)-2-methylmalate dehydratase large subunit: leuC (AADH33_04795); 3-isopropylmalate/(R)-2-methylmalate dehydratase small subunit: leuD (AADH33_04800).
Step 3: 2-Methylmaleate => D-erythro-3-Methylmalate. 2-Methylmaleate + H2O <=> D-erythro-3-Methylmalate (R03898, EC 4.2.1.35). Catalysed by 3-isopropylmalate/(R)-2-methylmalate dehydratase large subunit: leuC; 3-isopropylmalate/(R)-2-methylmalate dehydratase small subunit: leuD.
Step 4: D-erythro-3-Methylmalate => 2-Oxobutanoate. 2-Oxobutanoate + CO2 + NADH + H+ <=> D-erythro-3-Methylmalate + NAD+ (R00994, EC 1.1.1.85). Catalysed by 3-isopropylmalate dehydrogenase: leuB (AADH33_04810).

Further reactions:
  N-Acetyl-L-citrulline => L-Citrulline. N-Acetyl-L-citrulline + H2O <=> Acetate + L-Citrulline (R09107, EC 3.5.1.16). Catalysed by acetylornithine deacetylase: argE.
  L-Threonine => 2-Oxobutanoate. L-Threonine <=> 2-Oxobutanoate + Ammonia (R00996, EC 4.3.1.19). Catalysed by threonine dehydratase: ilvA (AADH33_07465).
  L-Methionine => S-Adenosyl-L-methionine. Orthophosphate + Diphosphate + S-Adenosyl-L-methionine <=> ATP + L-Methionine + H2O (R00177, EC 2.5.1.6). Catalysed by S-adenosylmethionine synthetase: metK (AADH33_08370).
  D-Fructose 1,6-bisphosphate <=> D-Glyceraldehyde 3-phosphate. D-Fructose 1,6-bisphosphate <=> Glycerone phosphate + D-Glyceraldehyde 3-phosphate (R01068, EC 4.1.2.13). Catalysed by fructose-bisphosphate aldolase, class I: AADH33_12470; fructose-bisphosphate aldolase, class II: fba (AADH33_03810).
  L-Arogenate => L-Phenylalanine. L-Arogenate <=> L-Phenylalanine + H2O + CO2 (R00691, EC 4.2.1.51). Catalysed by chorismate mutase / prephenate dehydratase: pheA.
  L-Serine => O-Acetyl-L-serine. L-Serine + Acetyl-CoA <=> O-Acetyl-L-serine + CoA (R00586, EC 2.3.1.30). Catalysed by serine O-acetyltransferase: cysE (AADH33_06255).
  D-Ribose 5-phosphate => 5-Phospho-alpha-D-ribose 1-diphosphate. ATP + D-Ribose 5-phosphate <=> AMP + 5-Phospho-alpha-D-ribose 1-diphosphate (R01049, EC 2.7.6.1). Catalysed by ribose-phosphate pyrophosphokinase: AADH33_11935.
  3-Methyl-2-oxobutanoic acid => alpha-Isopropylmalate. alpha-Isopropylmalate + CoA <=> Acetyl-CoA + 3-Methyl-2-oxobutanoic acid + H2O (R01213, EC 2.3.3.13). Catalysed by 2-isopropylmalate synthase: leuA (AADH33_05995).
  alpha-Isopropylmalate => (2R,3S)-3-Isopropylmalate. (2R,3S)-3-Isopropylmalate <=> alpha-Isopropylmalate (R10170, EC 4.2.1.33). Catalysed by 3-isopropylmalate/(R)-2-methylmalate dehydratase large subunit: leuC; 3-isopropylmalate/(R)-2-methylmalate dehydratase small subunit: leuD.
  (2R,3S)-3-Isopropylmalate => 4-Methyl-2-oxopentanoate. (2R,3S)-3-Isopropylmalate + NAD+ <=> 4-Methyl-2-oxopentanoate + CO2 + NADH + H+ (R10052, EC 1.1.1.85). Catalysed by 3-isopropylmalate dehydrogenase: leuB.
  L-Aspartate <=> Oxaloacetate. L-Aspartate + 2-Oxoglutarate <=> Oxaloacetate + L-Glutamate (R00355, EC 2.6.1.1). Catalysed by aspartate aminotransferase: AADH33_09035.
  L-Glutamate => L-Glutamine. ATP + L-Glutamate + Ammonia <=> ADP + Orthophosphate + L-Glutamine (R00253, EC 6.3.1.2). Catalysed by glutamine synthetase: glnA (AADH33_07250), AADH33_08530.
  L-Glutamine => L-Glutamate. 2 L-Glutamate + NADP+ <=> L-Glutamine + 2-Oxoglutarate + NADPH + H+ (R00114, EC 1.4.1.13). Catalysed by glutamate synthase (NADPH) large chain: gltB (AADH33_01700); glutamate synthase (NADPH) small chain: AADH33_01705.
  Glycine <=> L-Serine. 5,10-Methylenetetrahydrofolate + Glycine + H2O <=> Tetrahydrofolate + L-Serine (R00945, EC 2.1.2.1). Catalysed by glycine hydroxymethyltransferase: glyA (AADH33_11200).
  L-Serine => Pyruvate. L-Serine <=> Pyruvate + Ammonia (R00220, EC 4.3.1.17, 4.3.1.19). Catalysed by L-serine dehydratase: AADH33_06175; threonine dehydratase: ilvA.
  2-Oxoglutarate <=> L-Glutamate. L-Alanine + 2-Oxoglutarate <=> Pyruvate + L-Glutamate (R00258, EC 2.6.1.2). Catalysed by alanine-synthesizing transaminase: AADH33_03860.
  (S)-1-Pyrroline-5-carboxylate => L-Proline. L-Proline + NAD+ <=> (S)-1-Pyrroline-5-carboxylate + NADH + H+ (R01248, EC 1.5.1.2). Catalysed by pyrroline-5-carboxylate reductase: proC.
  L-Phenylalanine => L-Tyrosine. Tetrahydrobiopterin + L-Phenylalanine + Oxygen <=> Dihydrobiopterin + L-Tyrosine + H2O (R01795, EC 1.14.16.1). Catalysed by phenylalanine-4-hydroxylase: phhA (AADH33_06400).
  O-Acetyl-L-serine => S-Sulfo-L-cysteine. O-Acetyl-L-serine + Thiosulfate <=> S-Sulfo-L-cysteine + Acetate (R03132, EC 2.5.1.144). Catalysed by S-sulfo-L-cysteine synthase (O-acetyl-L-serine-dependent): cysM (AADH33_10860).
  L-Histidinol => L-Histidine. L-Histidinol + 2 NAD+ + H2O <=> L-Histidine + 2 NADH + 2 H+ (R01158, EC 1.1.1.23). Catalysed by histidinol dehydrogenase: hisD.
  L-Leucine <=> 4-Methyl-2-oxopentanoate. L-Leucine + 2-Oxoglutarate <=> 4-Methyl-2-oxopentanoate + L-Glutamate (R01090, EC 2.6.1.42). Catalysed by branched-chain amino acid aminotransferase: AADH33_06070.

Modules complete in this genome:
  Valine/isoleucine biosynthesis, pyruvate => valine / 2-oxobutanoate => isoleucine (M00019)
  Serine biosynthesis, glycerate-3P => serine (M00020)
  Shikimate pathway, phosphoenolpyruvate + erythrose-4P => chorismate (M00022)
  Tryptophan biosynthesis, chorismate => tryptophan (M00023)
  Phenylalanine biosynthesis, chorismate => phenylpyruvate => phenylalanine (M00024)
  Histidine biosynthesis, PRPP => histidine (M00026)
  Ornithine biosynthesis, glutamate => ornithine (M00028)
  Tyrosine biosynthesis, chorismate => arogenate => tyrosine (M00040)
  Citrate cycle, first carbon oxidation, oxaloacetate => 2-oxoglutarate (M00010)
  PRPP biosynthesis, ribose-5P => PRPP (M00005)
  Pentose phosphate pathway, non-oxidative phase, fructose-6P => ribose-5P (M00007)
  Proline biosynthesis, glutamate => proline (M00015)
  Lysine biosynthesis, succinyl-DAP pathway, aspartate => lysine (M00016)
  Threonine biosynthesis, aspartate => homoserine => threonine (M00018)
  Isoleucine biosynthesis, threonine => 2-oxobutanoate => isoleucine (M00570)
  Leucine biosynthesis, 2-oxoisovalerate => 2-oxoisocaproate (M00432)
  Arginine biosynthesis, ornithine => arginine (M00844)
